One subsystem of iML1515 (ecModels, model), a genome-scale metabolic model of Escherichia coli str. K-12 substr. MG1655: 9 reactions and 10 genes.

reaction | equation | compartment | EC | gene rule | PMID
Glycolaldehyde dehydrogenase | NAD+ + H2O + Glycolaldehyde → 2 H+ + Glycolate + NADH | cytosol | 1.2.1.21 | aldA | -
Formyltetrahydrofolate deformylase | 10-Formyltetrahydrofolate + H2O → H+ + 5,6,7,8-Tetrahydrofolate + Formate | cytosol | 3.5.1.10 | purU | -
Formate-tetrahydrofolate ligase | ATP + 5,6,7,8-Tetrahydrofolate + Formate → 10-Formyltetrahydrofolate + ADP + Phosphate | cytosol | 6.3.4.3 | - | -
Methenyltetrahydrofolate cyclohydrolase | H2O + 5,10-Methenyltetrahydrofolate ⇌ H+ + 10-Formyltetrahydrofolate | cytosol | 3.5.4.9 | folD | -
Glycine Cleavage System | NAD+ + 5,6,7,8-Tetrahydrofolate + Glycine → Ammonium + 5,10-Methylenetetrahydrofolate + NADH + CO2 | cytosol | 1.4.4.2, 1.8.1.4, 2.1.2.10 | lpd and gcvH and gcvP and gcvT | -
5,10-methylenetetrahydrofolate reductase (NADH) | 2 H+ + 5,10-Methylenetetrahydrofolate + NADH → NAD+ + 5-Methyltetrahydrofolate | cytosol | 1.5.1.20 | metF | -
Methylenetetrahydrofolate dehydrogenase (NADP) | NADP+ + 5,10-Methylenetetrahydrofolate ⇌ 5,10-Methenyltetrahydrofolate + NADPH | cytosol | 1.5.1.5 | folD | -
Tetrahydrofolate aminomethyltransferase | H2O + 5,10-Methenyltetrahydrofolate → H+ + 5-Formyltetrahydrofolate | cytosol | 2.1.2.10 | glyA | -
Aminomethyltransferase | H+ + 5-Formyltetrahydrofolate → H2O + 5,10-Methenyltetrahydrofolate | cytosol | 2.1.2.10 | fau | -

Subsystem: Folate Metabolism